# Microbial metabolism in diverse environments - Veillonella nakazawae
KEGG pathway vnk01120
Organism: Veillonella nakazawae (Prokaryotes > Bacteria > other Bacillota > Veillonella)
Projected from a reference pathway through KEGG orthologs, so not all of it need apply to this organism.
Only part of this genome's gene assignments is listed here.
Class: Pathway map

[Pentose phosphate pathway, non-oxidative phase, fructose-6P => ribose-5P (module M00007, complete in this genome)]
1. D-Fructose 6-phosphate + D-Glyceraldehyde 3-phosphate <=> D-Erythrose 4-phosphate + D-Xylulose 5-phosphate (R01067, EC 2.2.1.1). Catalysed by transketolase: VEIT17_10220, tkt (VEIT17_10230).
2. D-Erythrose 4-phosphate + D-Fructose 6-phosphate <=> Sedoheptulose 7-phosphate + D-Glyceraldehyde 3-phosphate. Sedoheptulose 7-phosphate + D-Glyceraldehyde 3-phosphate <=> D-Erythrose 4-phosphate + D-Fructose 6-phosphate (R08575, EC 2.2.1.2). Catalysed by transaldolase: tal1 (VEIT17_13010).
3. Sedoheptulose 7-phosphate + D-Glyceraldehyde 3-phosphate <=> D-Ribose 5-phosphate + D-Xylulose 5-phosphate (R01641, EC 2.2.1.1). Catalysed by transketolase: VEIT17_10220, tkt.
4. D-Xylulose 5-phosphate <=> D-Ribulose 5-phosphate. D-Ribulose 5-phosphate <=> D-Xylulose 5-phosphate (R01529, EC 5.1.3.1). Catalysed by ribulose-phosphate 3-epimerase: rpe (VEIT17_09720).
5. D-Ribulose 5-phosphate <=> D-Ribose 5-phosphate. D-Ribose 5-phosphate <=> D-Ribulose 5-phosphate (R01056, EC 5.3.1.6). Catalysed by ribose 5-phosphate isomerase B: VEIT17_07390.

[Phosphate acetyltransferase-acetate kinase pathway, acetyl-CoA => acetate (module M00579, complete in this genome)]
1. Acetyl-CoA <=> Acetyl phosphate. Acetyl-CoA + Orthophosphate <=> CoA + Acetyl phosphate (R00230, EC 2.3.1.8). Catalysed by phosphate acetyltransferase: VEIT17_17790.
2. Acetyl phosphate <=> Acetate. ATP + Acetate <=> ADP + Acetyl phosphate (R00315, EC 2.7.2.1). Catalysed by acetate kinase: ackA (VEIT17_05910).

[Reductive pentose phosphate cycle (Calvin cycle) (module M00165, partly present)]
1. CO2 + D-Ribulose 1,5-bisphosphate <=> 3-Phospho-D-glycerate. Reaction R00024.
2. 3-Phospho-D-glycerate <=> 3-Phospho-D-glyceroyl phosphate. ATP + 3-Phospho-D-glycerate <=> ADP + 3-Phospho-D-glyceroyl phosphate (R01512, EC 2.7.2.3). Catalysed by phosphoglycerate kinase: pgk (VEIT17_07440).
3. 3-Phospho-D-glyceroyl phosphate <=> D-Glyceraldehyde 3-phosphate. D-Glyceraldehyde 3-phosphate + Orthophosphate + NAD+ <=> 3-Phospho-D-glyceroyl phosphate + NADH + H+ (R01061, EC 1.2.1.12). Catalysed by glyceraldehyde 3-phosphate dehydrogenase (phosphorylating): VEIT17_07430.
4. D-Glyceraldehyde 3-phosphate <=> Glycerone phosphate (R01015, EC 5.3.1.1). Catalysed by triosephosphate isomerase (TIM): tpiA (VEIT17_07450).
5. D-Glyceraldehyde 3-phosphate + Glycerone phosphate <=> D-Fructose 1,6-bisphosphate. D-Fructose 1,6-bisphosphate <=> Glycerone phosphate + D-Glyceraldehyde 3-phosphate (R01068, EC 4.1.2.13). Catalysed by fructose-bisphosphate aldolase, class II: VEIT17_06830.
6. D-Fructose 1,6-bisphosphate <=> D-Fructose 6-phosphate. D-Fructose 1,6-bisphosphate + H2O <=> D-Fructose 6-phosphate + Orthophosphate (R00762, EC 3.1.3.11). Catalysed by fructose-1,6-bisphosphatase II: VEIT17_13000.
7. D-Fructose 6-phosphate + D-Glyceraldehyde 3-phosphate <=> D-Erythrose 4-phosphate + D-Xylulose 5-phosphate. Reaction R01067 (VEIT17_10220, tkt), as in step 1 of module M00007.
8. D-Erythrose 4-phosphate + Glycerone phosphate <=> Sedoheptulose 1,7-bisphosphate. Sedoheptulose 1,7-bisphosphate <=> Glycerone phosphate + D-Erythrose 4-phosphate (R01829, EC 4.1.2.13). Catalysed by fructose-bisphosphate aldolase, class II: VEIT17_06830.
9. From the product of step 7: D-Erythrose 4-phosphate + D-Fructose 6-phosphate <=> Sedoheptulose 7-phosphate + D-Glyceraldehyde 3-phosphate. Reaction R08575 (tal1), as in step 2 of module M00007.
10. From the product of step 8: Sedoheptulose 1,7-bisphosphate <=> Sedoheptulose 7-phosphate. Reaction R01845.
11. Sedoheptulose 7-phosphate + D-Glyceraldehyde 3-phosphate <=> D-Ribose 5-phosphate + D-Xylulose 5-phosphate. Reaction R01641 (VEIT17_10220, tkt), as in step 3 of module M00007.
12. D-Ribose 5-phosphate <=> D-Ribulose 5-phosphate. Reaction R01056 (VEIT17_07390), as in step 5 of module M00007.
13. From the product of step 11: D-Xylulose 5-phosphate <=> D-Ribulose 5-phosphate. Reaction R01529 (rpe), as in step 4 of module M00007.
14. D-Ribulose 5-phosphate <=> D-Ribulose 1,5-bisphosphate. Reaction R01523.

[Pentose phosphate pathway (Pentose phosphate cycle) (module M00004, partly present)]
1. beta-D-Glucose 6-phosphate <=> D-Glucono-1,5-lactone 6-phosphate. Reaction R02736 or R10907.
2. D-Glucono-1,5-lactone 6-phosphate <=> 6-Phospho-D-gluconate. D-Glucono-1,5-lactone 6-phosphate + H2O <=> 6-Phospho-D-gluconate (R02035, EC 3.1.1.31). Catalysed by 6-phosphogluconolactonase: pgl (VEIT17_14160).
3. 6-Phospho-D-gluconate <=> D-Ribulose 5-phosphate. Reaction R01528 or R10221.
4. D-Ribulose 5-phosphate <=> D-Xylulose 5-phosphate. Reaction R01529 (rpe), as in step 4 of module M00007.
5. From the product of step 3: D-Ribulose 5-phosphate <=> D-Ribose 5-phosphate. Reaction R01056 (VEIT17_07390), as in step 5 of module M00007.
6. D-Ribose 5-phosphate + D-Xylulose 5-phosphate <=> Sedoheptulose 7-phosphate + D-Glyceraldehyde 3-phosphate. Reaction R01641 (VEIT17_10220, tkt), as in step 3 of module M00007.
7. Sedoheptulose 7-phosphate + D-Glyceraldehyde 3-phosphate <=> D-Erythrose 4-phosphate + D-Fructose 6-phosphate. Reaction R08575 (tal1), as in step 2 of module M00007.
8. D-Erythrose 4-phosphate + D-Xylulose 5-phosphate <=> D-Fructose 6-phosphate + D-Glyceraldehyde 3-phosphate. Reaction R01067 (VEIT17_10220, tkt), as in step 1 of module M00007.
9. D-Fructose 6-phosphate <=> alpha-D-Glucose 6-phosphate. alpha-D-Glucose 6-phosphate <=> D-Fructose 6-phosphate (R13199, EC 5.3.1.9). Catalysed by glucose-6-phosphate isomerase: pgi (VEIT17_11610).
10. alpha-D-Glucose 6-phosphate <=> beta-D-Glucose 6-phosphate (R02739, EC 5.3.1.9). Catalysed by glucose-6-phosphate isomerase: pgi.

[Reductive acetyl-CoA pathway (Wood-Ljungdahl pathway) (module M00377, partly present)]
1. CO2 <=> CO. CO + H2O + 2 Oxidized ferredoxin <=> CO2 + 2 Reduced ferredoxin + 2 H+ (R07157, EC 1.2.7.4). Catalysed by anaerobic carbon-monoxide dehydrogenase catalytic subunit: VEIT17_01990.
2. From the substrate of step 1: CO2 <=> Formate. Reaction R00134 or R12754.
3. Formate + Tetrahydrofolate <=> 10-Formyltetrahydrofolate. Tetrahydrofolate + Formate + ATP <=> ADP + Orthophosphate + 10-Formyltetrahydrofolate (R00943, EC 6.3.4.3). Catalysed by formate--tetrahydrofolate ligase: fhs (VEIT17_05280).
4. 10-Formyltetrahydrofolate <=> 5,10-Methenyltetrahydrofolate. 5,10-Methenyltetrahydrofolate + H2O <=> 10-Formyltetrahydrofolate + H+ (R01655, EC 3.5.4.9). Catalysed by methylenetetrahydrofolate dehydrogenase (NADP+) / methenyltetrahydrofolate cyclohydrolase: folD (VEIT17_14900).
5. 5,10-Methenyltetrahydrofolate <=> 5,10-Methylenetetrahydrofolate. 5,10-Methylenetetrahydrofolate + NADP+ <=> 5,10-Methenyltetrahydrofolate + NADPH (R01220, EC 1.5.1.5). Catalysed by methylenetetrahydrofolate dehydrogenase (NADP+) / methenyltetrahydrofolate cyclohydrolase: folD.
6. 5,10-Methylenetetrahydrofolate <=> 5-Methyltetrahydrofolate. 5-Methyltetrahydrofolate + NAD+ <=> 5,10-Methylenetetrahydrofolate + NADH + H+ (R07168, EC 1.5.1.54). Catalysed by methylenetetrahydrofolate reductase (NADH): VEIT17_19140.
7. CO + 5-Methyltetrahydrofolate <=> Tetrahydrofolate + Acetyl-CoA. Reaction R02289 then R08433 or R10243.

[Dissimilatory nitrate reduction, nitrate => ammonia (module M00530, partly present)]
1. Nitrate <=> Nitrite. Nitrite + Acceptor + H2O <=> Nitrate + Reduced acceptor (R00798, EC 1.7.99.-). Catalysed by nitrate reductase / nitrite oxidoreductase, alpha subunit: narG (VEIT17_02120); nitrate reductase / nitrite oxidoreductase, beta subunit: narH (VEIT17_02130); nitrate reductase gamma subunit: VEIT17_02150. Alternatively: Nitrate + Hydroquinone <=> Nitrite + Quinone + H2O (R09497, EC 1.7.5.1). Catalysed by nitrate reductase / nitrite oxidoreductase, alpha subunit: narG; nitrate reductase / nitrite oxidoreductase, beta subunit: narH; nitrate reductase gamma subunit: VEIT17_02150.
2. Nitrite <=> Ammonia. Reaction R00787 or R05712.

[Further reactions]
  (S)-Methylmalonyl-CoA <=> (R)-Methylmalonyl-CoA. (R)-Methylmalonyl-CoA <=> (S)-Methylmalonyl-CoA (R02765, EC 5.1.99.1). Catalysed by methylmalonyl-CoA/ethylmalonyl-CoA epimerase: VEIT17_05740.
  (R)-Methylmalonyl-CoA <=> Succinyl-CoA (R00833, EC 5.4.99.2). Catalysed by methylmalonyl-CoA mutase: VEIT17_18310, VEIT17_18320; methylmalonyl-CoA mutase, N-terminal domain: VEIT17_05710; methylmalonyl-CoA mutase, C-terminal domain: VEIT17_05720.
  Succinate <=> Fumarate. Quinone + Succinate <=> Hydroquinone + Fumarate (R02164, EC 1.3.5.1). Catalysed by succinate dehydrogenase iron-sulfur subunit: sdhB (VEIT17_17690); succinate dehydrogenase cytochrome b subunit: sdhC (VEIT17_17680).
  Fumarate <=> (S)-Malate. (S)-Malate <=> Fumarate + H2O (R01082, EC 4.2.1.2). Catalysed by fumarate hydratase subunit alpha: fumA (VEIT17_15000); fumarate hydratase subunit beta: VEIT17_14990; fumarate hydratase, class II: fumC (VEIT17_16850).
  Acetoacetyl-CoA <=> Acetyl-CoA. 2 Acetyl-CoA <=> CoA + Acetoacetyl-CoA (R00238, EC 2.3.1.9). Catalysed by acetyl-CoA C-acetyltransferase: VEIT17_11680.
  2-Hydroxymuconate <=> gamma-Oxalocrotonate (R03966, EC 5.3.2.6). Catalysed by 4-oxalocrotonate tautomerase: VEIT17_07790.
  2-Hydroxy-5-methyl-cis,cis-muconate <=> 2-Oxo-5-methyl-cis-muconate (R05389, EC 5.3.2.6). Catalysed by 4-oxalocrotonate tautomerase: VEIT17_07790.
  Acetyl-CoA <=> Pyruvate. 2 Reduced ferredoxin + Acetyl-CoA + CO2 + 2 H+ <=> 2 Oxidized ferredoxin + Pyruvate + CoA (R01196, EC 1.2.7.1, 1.2.7.11). Catalysed by 2-oxoglutarate/2-oxoacid ferredoxin oxidoreductase subunit alpha: VEIT17_14320; 2-oxoglutarate/2-oxoacid ferredoxin oxidoreductase subunit beta: porB (VEIT17_14310); pyruvate-ferredoxin/flavodoxin oxidoreductase: nifJ2 (VEIT17_13680).
  Acetyl-CoA <=> Pyruvate. Pyruvate + CoA + Oxidized flavodoxin <=> Acetyl-CoA + CO2 + Reduced flavodoxin (R10866, EC 1.2.8.1). Catalysed by pyruvate-ferredoxin/flavodoxin oxidoreductase: nifJ2.
  Pyruvate <=> Phosphoenolpyruvate. ATP + Pyruvate + H2O <=> AMP + Phosphoenolpyruvate + Orthophosphate (R00199, EC 2.7.9.2). Catalysed by pyruvate, water dikinase: pps (VEIT17_07730).
  Pyruvate <=> Oxaloacetate. ATP + Pyruvate + HCO3- <=> ADP + Orthophosphate + Oxaloacetate (R00344, EC 6.4.1.1). Catalysed by pyruvate carboxylase: pyc (VEIT17_10770).
  Succinyl-CoA <=> 2-Oxoglutarate. 2 Reduced ferredoxin + Succinyl-CoA + CO2 + 2 H+ <=> 2 Oxidized ferredoxin + 2-Oxoglutarate + CoA (R01197, EC 1.2.7.11, 1.2.7.3). Catalysed by 2-oxoglutarate/2-oxoacid ferredoxin oxidoreductase subunit alpha: VEIT17_14320; 2-oxoglutarate/2-oxoacid ferredoxin oxidoreductase subunit beta: porB.
  (2S)-Ethylmalonyl-CoA <=> (2R)-Ethylmalonyl-CoA (R09979, EC 5.1.99.1). Catalysed by methylmalonyl-CoA/ethylmalonyl-CoA epimerase: VEIT17_05740.
  2-Oxoglutarate <=> L-Glutamate. L-Glutamate + NADP+ + H2O <=> 2-Oxoglutarate + Ammonia + NADPH + H+ (R00248, EC 1.4.1.13, 1.4.1.3). Catalysed by glutamate dehydrogenase (NAD(P)+): gdhA (VEIT17_15230); glutamate synthase (NADPH) large chain: VEIT17_16620; glutamate synthase (NADPH) small chain: VEIT17_17830.
  Glycine <=> L-Serine. 5,10-Methylenetetrahydrofolate + Glycine + H2O <=> Tetrahydrofolate + L-Serine (R00945, EC 2.1.2.1). Catalysed by glycine hydroxymethyltransferase: glyA (VEIT17_07400).
  Hydroxypyruvate <=> D-Glycerate. D-Glycerate + NAD+ <=> Hydroxypyruvate + NADH + H+ (R01388, EC 1.1.1.26). Catalysed by glyoxylate reductase: VEIT17_05400.
  2-Phospho-D-glycerate <=> Phosphoenolpyruvate. 2-Phospho-D-glycerate <=> Phosphoenolpyruvate + H2O (R00658, EC 4.2.1.11). Catalysed by enolase 1/2/3: eno (VEIT17_07470).
  (2R)-3-Sulfolactate <=> 3-Sulfopyruvate. (2R)-3-Sulfolactate + NAD+ <=> 3-Sulfopyruvate + NADH + H+ (R07136, EC 1.1.1.337). Catalysed by L-2-hydroxycarboxylate dehydrogenase (NAD+): VEIT17_15940.
  L-Aspartate <=> 4-Phospho-L-aspartate. ATP + L-Aspartate <=> ADP + 4-Phospho-L-aspartate (R00480, EC 2.7.2.4). Catalysed by aspartate kinase: VEIT17_07060.
  4-Phospho-L-aspartate <=> L-Aspartate 4-semialdehyde. L-Aspartate 4-semialdehyde + Orthophosphate + NADP+ <=> 4-Phospho-L-aspartate + NADPH + H+ (R02291, EC 1.2.1.11). Catalysed by aspartate-semialdehyde dehydrogenase: VEIT17_09010.
  Ascorbate <=> L-Ascorbate 6-phosphate. Protein N(pi)-phospho-L-histidine + Ascorbate <=> Protein histidine + L-Ascorbate 6-phosphate (R07671, EC 2.7.1.194). Catalysed by ascorbate PTS system EIIA or EIIAB component: VEIT17_04690; ascorbate PTS system EIIB component: VEIT17_04700; ascorbate PTS system EIIC component: ulaA (VEIT17_04710).
  D-Fructose 6-phosphate <=> D-Fructose 1,6-bisphosphate. ATP + D-Fructose 6-phosphate <=> ADP + D-Fructose 1,6-bisphosphate (R00756, EC 2.7.1.11). Catalysed by 6-phosphofructokinase 1: pfkA (VEIT17_07610).
  Oxaloacetate <=> Phosphoenolpyruvate. ATP + Oxaloacetate <=> ADP + Phosphoenolpyruvate + CO2 (R00341, EC 4.1.1.49). Catalysed by phosphoenolpyruvate carboxykinase (ATP): pck (VEIT17_01970).
  Sulfite <=> Hydrogen sulfide. Hydrogen sulfide + 6 Oxidized ferredoxin + 3 H2O <=> Sulfite + 6 Reduced ferredoxin + 6 H+ (R00859, EC 1.8.7.1). Catalysed by sulfite reductase (ferredoxin): VEIT17_16760.
  Nitric oxide <=> Nitrous oxide. 2 Nitric oxide + 2 Ferrocytochrome c + 2 H+ <=> Nitrous oxide + 2 Ferricytochrome c + H2O (R00294, EC 1.7.2.5). Catalysed by nitric oxide reductase subunit B: norB (VEIT17_14830).
  Acetaldehyde <=> Acetate. Acetaldehyde + NAD+ + H2O <=> Acetate + NADH + H+ (R00710, EC 1.2.1.3). Catalysed by aldehyde dehydrogenase (NAD+): VEIT17_13600.
  Ethylene glycol <=> Glycolaldehyde. Ethylene glycol + NAD+ <=> Glycolaldehyde + NADH + H+ (R01781, EC 1.1.1.77). Catalysed by lactaldehyde reductase: fucO (VEIT17_18420).
  Glycolate <=> Glyoxylate. Glycolate + NAD+ <=> Glyoxylate + NADH + H+ (R00717, EC 1.1.1.26). Catalysed by glyoxylate reductase: VEIT17_05400.
  Succinate <=> Succinyl-CoA. Succinyl-CoA + Acetate <=> Acetyl-CoA + Succinate (R10343, EC 2.8.3.18). Catalysed by succinyl-CoA:acetate CoA-transferase: VEIT17_05700.
  Pyruvate <=> Phosphoenolpyruvate. ATP + Pyruvate <=> ADP + Phosphoenolpyruvate (R00200, EC 2.7.1.40). Catalysed by pyruvate kinase: pyk (VEIT17_13810).
  Pyruvate <=> Acetyl-CoA. Acetyl-CoA + Formate <=> CoA + Pyruvate (R00212, EC 2.3.1.54). Catalysed by formate C-acetyltransferase: VEIT17_02460.
  L-Glutamate <=> L-Glutamine. 2 L-Glutamate + NADP+ <=> L-Glutamine + 2-Oxoglutarate + NADPH + H+ (R00114, EC 1.4.1.13). Catalysed by glutamate synthase (NADPH) large chain: VEIT17_16620; glutamate synthase (NADPH) small chain: VEIT17_17830.
  L-Glutamate <=> 2-Oxoglutarate. L-Glutamate + NAD+ + H2O <=> 2-Oxoglutarate + Ammonia + NADH + H+ (R00243, EC 1.4.1.3). Catalysed by glutamate dehydrogenase (NAD(P)+): gdhA.
  L-Glutamate <=> L-Glutamyl-tRNA(Glu). tRNA(Glu) + L-Glutamate + ATP <=> L-Glutamyl-tRNA(Glu) + Diphosphate + AMP (R05578, EC 6.1.1.17). Catalysed by glutamyl-tRNA synthetase: gluQ (VEIT17_07090).
  L-Glutamyl-tRNA(Glu) <=> (S)-4-Amino-5-oxopentanoate. L-Glutamyl-tRNA(Glu) + NADPH + H+ <=> (S)-4-Amino-5-oxopentanoate + tRNA(Glu) + NADP+ (R04109, EC 1.2.1.70). Catalysed by glutamyl-tRNA reductase: hemA (VEIT17_13940).
  (S)-4-Amino-5-oxopentanoate <=> 5-Aminolevulinate. 5-Aminolevulinate <=> (S)-4-Amino-5-oxopentanoate (R02272, EC 5.4.3.8). Catalysed by glutamate-1-semialdehyde 2,1-aminomutase: hemL (VEIT17_13900).
  5-Aminolevulinate <=> Porphobilinogen. 2 5-Aminolevulinate <=> Porphobilinogen + 2 H2O (R00036, EC 4.2.1.24). Catalysed by porphobilinogen synthase: VEIT17_13910.
  Porphobilinogen <=> Hydroxymethylbilane. 4 Porphobilinogen + H2O <=> Hydroxymethylbilane + 4 Ammonia (R00084, EC 2.5.1.61). Catalysed by hydroxymethylbilane synthase: hemC (VEIT17_13930).
  Hydroxymethylbilane <=> Uroporphyrinogen III. Hydroxymethylbilane <=> Uroporphyrinogen III + H2O (R03165, EC 4.2.1.75). Catalysed by uroporphyrinogen III methyltransferase / synthase: hemD (VEIT17_13920).
  Uroporphyrinogen III <=> Precorrin 2. 2 S-Adenosyl-L-methionine + Uroporphyrinogen III <=> 2 S-Adenosyl-L-homocysteine + Precorrin 2 (R03194, EC 2.1.1.107). Catalysed by uroporphyrinogen III methyltransferase / synthase: hemD.
  D-Ribose 5-phosphate <=> 5-Phospho-alpha-D-ribose 1-diphosphate. ATP + D-Ribose 5-phosphate <=> AMP + 5-Phospho-alpha-D-ribose 1-diphosphate (R01049, EC 2.7.6.1). Catalysed by ribose-phosphate pyrophosphokinase: VEIT17_12110.
  Glutaconyl-1-CoA <=> Crotonoyl-CoA. Glutaconyl-1-CoA <=> Crotonoyl-CoA + CO2 (R03028, EC 1.3.8.6, 7.2.4.5). Catalysed by carboxybiotin decarboxylase: VEIT17_05790; glutaconyl-CoA/methylmalonyl-CoA decarboxylase subunit delta: VEIT17_05760.
  D-Lysine <=> 6-Amino-2-oxohexanoate. D-Lysine + 2-Oxo acid <=> 6-Amino-2-oxohexanoate + D-Amino acid (R02851, EC 2.6.1.21). Catalysed by D-alanine transaminase: dat (VEIT17_04150).
  L-Serine <=> O-Acetyl-L-serine. L-Serine + Acetyl-CoA <=> O-Acetyl-L-serine + CoA (R00586, EC 2.3.1.30). Catalysed by serine O-acetyltransferase: VEIT17_01390.
  Hydrogen sulfide + O-Acetyl-L-serine <=> Acetate + L-Cysteine. O-Acetyl-L-serine + Hydrogen sulfide <=> L-Cysteine + Acetate (R00897, EC 2.5.1.47). Catalysed by cysteine synthase: cysK_1 (VEIT17_01380), cysK_2 (VEIT17_15790).
  L-Serine <=> 5,10-Methylenetetrahydromethanopterin. L-Serine + 5,6,7,8-Tetrahydromethanopterin <=> 5,10-Methylenetetrahydromethanopterin + Glycine + H2O (R09099, EC 2.1.2.1). Catalysed by glycine hydroxymethyltransferase: glyA.
  2-Phospho-D-glycerate <=> 3-Phospho-D-glycerate (R01518, EC 5.4.2.12). Catalysed by 2,3-bisphosphoglycerate-independent phosphoglycerate mutase: gpmI (VEIT17_07460).
  alpha-D-Glucose 6-phosphate <=> beta-D-Fructose 6-phosphate (R02740, EC 5.3.1.9). Catalysed by glucose-6-phosphate isomerase: pgi.
  L-Aspartate 4-semialdehyde <=> (2S,4S)-4-Hydroxy-2,3,4,5-tetrahydrodipicolinate. L-Aspartate 4-semialdehyde + Pyruvate <=> (2S,4S)-4-Hydroxy-2,3,4,5-tetrahydrodipicolinate + H2O (R10147, EC 4.3.3.7). Catalysed by 4-hydroxy-tetrahydrodipicolinate synthase: dapA (VEIT17_09000).
  Ammonia <=> L-Glutamine. ATP + L-Glutamate + Ammonia <=> ADP + Orthophosphate + L-Glutamine (R00253, EC 6.3.1.2). Catalysed by glutamine synthetase: glnA (VEIT17_09380).
  3'-Phosphoadenylyl sulfate <=> Adenylyl sulfate. 3'-Phosphoadenylyl sulfate + H2O <=> Adenylyl sulfate + Orthophosphate (R00508, EC 3.1.3.7). Catalysed by bifunctional oligoribonuclease and PAP phosphatase NrnA: VEIT17_10400.
  O-Succinyl-L-homoserine + Hydrogen sulfide <=> L-Homocysteine + Succinate (R01288, EC 2.5.1.48). Catalysed by cystathionine gamma-synthase: VEIT17_02560.
  Thiosulfate <=> Sulfite. Thiosulfate + Cyanide ion <=> Sulfite + Thiocyanate (R01931, EC 2.8.1.1). Catalysed by thiosulfate/3-mercaptopyruvate sulfurtransferase: VEIT17_15300.
  Carbamoyl phosphate <=> Ammonia + CO2. ATP + Ammonia + HCO3- <=> ADP + Carbamoyl phosphate + H2O (R00150, EC 2.7.2.2). Catalysed by carbamate kinase: arcC-1 (VEIT17_05490).
  D-Glucose 1-phosphate <=> UDP-glucose. UTP + D-Glucose 1-phosphate <=> Diphosphate + UDP-glucose (R00289, EC 2.7.7.9). Catalysed by UTP--glucose-1-phosphate uridylyltransferase: gtaB (VEIT17_11710).
  UDP-glucose <=> UDP-glucuronate. UDP-glucose + H2O + 2 NAD+ <=> UDP-glucuronate + 2 NADH + 2 H+ (R00286, EC 1.1.1.22). Catalysed by UDPglucose 6-dehydrogenase: VEIT17_11350.
  O-Phospho-L-serine <=> L-Serine. O-Phospho-L-serine + H2O <=> L-Serine + Orthophosphate (R00582, EC 3.1.3.3). Catalysed by phosphoserine phosphatase: VEIT17_09180.
  D-Fructose 1-phosphate <=> Glycerone phosphate. D-Fructose 1-phosphate <=> Glycerone phosphate + D-Glyceraldehyde (R02568, EC 4.1.2.13). Catalysed by fructose-bisphosphate aldolase, class II: VEIT17_06830.
  D-Glucose 1-phosphate <=> alpha-D-Glucose 6-phosphate (R00959, EC 5.4.2.2). Catalysed by phosphoglucomutase: pgm (VEIT17_15170).
  L-Homoserine <=> O-Phospho-L-homoserine. ATP + L-Homoserine <=> ADP + O-Phospho-L-homoserine (R01771, EC 2.7.1.39). Catalysed by homoserine kinase: VEIT17_09290.
  O-Phospho-L-homoserine <=> L-Threonine. O-Phospho-L-homoserine + H2O <=> L-Threonine + Orthophosphate (R01466, EC 4.2.3.1). Catalysed by threonine synthase: VEIT17_05360.
  L-Homoserine <=> L-Aspartate 4-semialdehyde. L-Homoserine + NAD+ <=> L-Aspartate 4-semialdehyde + NADH + H+ (R01773, EC 1.1.1.3). Catalysed by homoserine dehydrogenase: VEIT17_09300.
  L-Homoserine <=> L-Aspartate 4-semialdehyde. L-Homoserine + NADP+ <=> L-Aspartate 4-semialdehyde + NADPH + H+ (R01775, EC 1.1.1.3). Catalysed by homoserine dehydrogenase: VEIT17_09300.
  L-Homoserine <=> O-Succinyl-L-homoserine. Succinyl-CoA + L-Homoserine <=> CoA + O-Succinyl-L-homoserine (R01777, EC 2.3.1.46). Catalysed by homoserine O-succinyltransferase/O-acetyltransferase: metA (VEIT17_02580).
  (S)-Lactate <=> Pyruvate. (S)-Lactate + NAD+ <=> Pyruvate + NADH + H+ (R00703, EC 1.1.1.27). Catalysed by L-lactate dehydrogenase: ldh (VEIT17_13180).
  (S)-Lactate <=> (S)-Malate. (S)-Malate <=> (S)-Lactate + CO2 (R11074, EC 4.1.1.101). Catalysed by malolactic enzyme: VEIT17_18230.
  LL-2,6-Diaminoheptanedioate <=> meso-2,6-Diaminoheptanedioate (R02735, EC 5.1.1.7). Catalysed by diaminopimelate epimerase: dapF (VEIT17_15720).
  meso-2,6-Diaminoheptanedioate <=> L-Lysine. meso-2,6-Diaminoheptanedioate <=> L-Lysine + CO2 (R00451, EC 4.1.1.20). Catalysed by diaminopimelate decarboxylase: lysA (VEIT17_08020).
  D-Fructose <=> D-Fructose 1-phosphate. Protein N(pi)-phospho-L-histidine + D-Fructose <=> Protein histidine + D-Fructose 1-phosphate (R03232, EC 2.7.1.202). Catalysed by fructose PTS system EIIBC or EIIC component: fruABC (VEIT17_15750).
  2-Carboxy-2,5-dihydro-5-oxofuran-2-acetate <=> 2-Oxo-2,3-dihydrofuran-5-acetate. 2-Carboxy-2,5-dihydro-5-oxofuran-2-acetate <=> 2-Oxo-2,3-dihydrofuran-5-acetate + CO2 (R03470, EC 4.1.1.44). Catalysed by 4-carboxymuconolactone decarboxylase: pcaC (VEIT17_17940), VEIT17_18470.
  D-Allose 6-phosphate <=> D-Allulose 6-phosphate (R09030, EC 5.3.1.6). Catalysed by ribose 5-phosphate isomerase B: VEIT17_07390.
  2,3,4,5-Tetrahydrodipicolinate <=> (2S,4S)-4-Hydroxy-2,3,4,5-tetrahydrodipicolinate. 2,3,4,5-Tetrahydrodipicolinate + NAD+ + H2O <=> (2S,4S)-4-Hydroxy-2,3,4,5-tetrahydrodipicolinate + NADH + H+ (R04198, EC 1.17.1.8). Catalysed by 4-hydroxy-tetrahydrodipicolinate reductase: dapB (VEIT17_09020).
  2,3,4,5-Tetrahydrodipicolinate <=> (2S,4S)-4-Hydroxy-2,3,4,5-tetrahydrodipicolinate. 2,3,4,5-Tetrahydrodipicolinate + NADP+ + H2O <=> (2S,4S)-4-Hydroxy-2,3,4,5-tetrahydrodipicolinate + NADPH + H+ (R04199, EC 1.17.1.8). Catalysed by 4-hydroxy-tetrahydrodipicolinate reductase: dapB.
  N-Succinyl-LL-2,6-diaminoheptanedioate <=> N-Succinyl-2-L-amino-6-oxoheptanedioate. N-Succinyl-LL-2,6-diaminoheptanedioate + 2-Oxoglutarate <=> N-Succinyl-2-L-amino-6-oxoheptanedioate + L-Glutamate (R04475, EC 2.6.1.17). Catalysed by acetylornithine/N-succinyldiaminopimelate aminotransferase: argM (VEIT17_05100).
  Chloroacetaldehyde <=> Chloroacetic acid. Chloroacetaldehyde + NAD+ + H2O <=> Chloroacetic acid + NADH + H+ (R05286, EC 1.2.1.3). Catalysed by aldehyde dehydrogenase (NAD+): VEIT17_13600.
  trans-3-Chloroallyl aldehyde <=> trans-3-Chloroacrylic acid. trans-3-Chloroallyl aldehyde + H2O <=> trans-3-Chloroacrylic acid + 2 H+ (R05237, EC 1.2.1.3). Catalysed by aldehyde dehydrogenase (NAD+): VEIT17_13600.
  cis-3-Chloroallyl aldehyde <=> cis-3-Chloroacrylic acid. cis-3-Chloroallyl aldehyde + H2O <=> cis-3-Chloroacrylic acid + 2 H+ (R05238, EC 1.2.1.3). Catalysed by aldehyde dehydrogenase (NAD+): VEIT17_13600.
  2,4-Diamino-6-nitrotoluene <=> 2,4-Diamino-6-hydroxylaminotoluene (R08034, EC 1.12.99.6, 1.2.7.4). Catalysed by anaerobic carbon-monoxide dehydrogenase catalytic subunit: VEIT17_01990; hydrogenase large subunit: mbhL1 (VEIT17_06370); hydrogenase small subunit: mbhS1 (VEIT17_06360).

[Modules complete in this genome]
  Pentose phosphate pathway, non-oxidative phase, fructose-6P => ribose-5P (M00007)
  Phosphate acetyltransferase-acetate kinase pathway, acetyl-CoA => acetate (M00579)
